# Metabolic pathways - Roseibium aggregatum (part 9 of 9)
KEGG pathway ragg01100
Organism: Roseibium aggregatum (Prokaryotes > Bacteria > Alphaproteobacteria > Roseibium)
Derived from the reference map by orthology, which does not show that the pathway is active here.

Further reactions:
Deoxycytidine <=> dCMP. dCMP + H2O <=> Deoxycytidine + Orthophosphate (R01664, EC 3.1.3.5, 3.1.3.89). Catalysed by 5'-nucleotidase: QUB73_17835; 5'/3'-nucleotidase: surE; 5'-nucleotidase: QUB73_22865; 5'-nucleotidase / UDP-sugar diphosphatase: QUB73_20990.
Pyridoxal <=> Pyridoxamine. Pyridoxamine + H2O + Oxygen <=> Pyridoxal + Ammonia + Hydrogen peroxide (R01710, EC 1.4.3.5). Catalysed by pyridoxamine 5'-phosphate oxidase: pdxH.
Pyridoxal <=> Pyridoxine. Pyridoxine + Oxygen <=> Pyridoxal + Hydrogen peroxide (R01711, EC 1.4.3.5). Catalysed by pyridoxamine 5'-phosphate oxidase: pdxH.
(R)-S-Lactoylglutathione <=> (R)-Lactate. (R)-S-Lactoylglutathione + H2O <=> Glutathione + (R)-Lactate (R01736, EC 3.1.2.6). Catalysed by hydroxyacylglutathione hydrolase: gloB (QUB73_02370), QUB73_08700.
O-Acetyl-L-homoserine <=> L-Homoserine. Acetyl-CoA + L-Homoserine <=> CoA + O-Acetyl-L-homoserine (R01776, EC 2.3.1.31). Catalysed by homoserine O-acetyltransferase/O-succinyltransferase: QUB73_02385, QUB73_30690.
Quinate <=> 3-Dehydroquinate. Quinate + NAD+ <=> 3-Dehydroquinate + NADH + H+ (R01872, EC 1.1.1.24). Catalysed by quinate/shikimate dehydrogenase (NAD+): QUB73_09140.
O-Acetyl-L-homoserine <=> L-Homocysteine. O-Acetyl-L-homoserine + Thiosulfate + Thioredoxin + H+ <=> L-Homocysteine + Sulfite + Thioredoxin disulfide + Acetate (R02026). Catalysed by O-acetylhomoserine (thiol)-lyase: QUB73_18575.
Imidazole-4-acetaldehyde <=> Imidazole-4-acetate. Imidazole-4-acetaldehyde + NAD+ + H2O <=> Imidazole-4-acetate + NADH + H+ (R04065, EC 1.2.1.3). Catalysed by aldehyde dehydrogenase (NAD+): QUB73_11595, QUB73_19415.
(S)-Lactaldehyde <=> (S)-Lactate. (S)-Lactaldehyde + NAD+ + H2O <=> (S)-Lactate + NADH + H+ (R01446, EC 1.2.1.22). Catalysed by lactaldehyde dehydrogenase / glycolaldehyde dehydrogenase: QUB73_28205.
(S)-Lactaldehyde <=> Methylglyoxal. (S)-Lactaldehyde + NAD+ <=> Methylglyoxal + NADH + H+ (R10715, EC 1.1.1.6). Catalysed by glycerol dehydrogenase: QUB73_29980.
Nicotinamide-beta-riboside <=> Nicotinamide. Nicotinamide-beta-riboside + Orthophosphate <=> Nicotinamide + alpha-D-Ribose 1-phosphate (R02294, EC 2.4.2.1). Catalysed by purine-nucleoside phosphorylase: QUB73_24860.
Nicotinamide-beta-riboside <=> Nicotinamide D-ribonucleotide. Nicotinamide D-ribonucleotide + H2O <=> Nicotinamide-beta-riboside + Orthophosphate (R02323, EC 3.1.3.5). Catalysed by 5'-nucleotidase: QUB73_17835; 5'/3'-nucleotidase: surE; 5'-nucleotidase / UDP-sugar diphosphatase: QUB73_20990.
Nicotinamide D-ribonucleotide <=> NAD+. NAD+ + H2O <=> AMP + Nicotinamide D-ribonucleotide (R00103, EC 3.6.1.22, 3.6.1.9). Catalysed by NAD+ diphosphatase: nudC; nucleoside triphosphate diphosphatase: mazG.
Nicotinamide D-ribonucleotide <=> NAD+. ATP + Nicotinamide D-ribonucleotide <=> Diphosphate + NAD+ (R00137, EC 2.7.7.1, 2.7.7.18). Catalysed by nicotinate-nucleotide adenylyltransferase: QUB73_21630; bifunctional NMN adenylyltransferase/nudix hydrolase: QUB73_18450.
Nicotinamide D-ribonucleotide <=> Nicotinamide. Nicotinamide D-ribonucleotide + Diphosphate <=> Nicotinamide + 5-Phospho-alpha-D-ribose 1-diphosphate (R01271, EC 2.4.2.12). Catalysed by nicotinamide phosphoribosyltransferase: QUB73_18445.
Nicotinamide D-ribonucleotide <=> Nicotinate D-ribonucleotide. Nicotinamide D-ribonucleotide + H2O <=> Nicotinate D-ribonucleotide + Ammonia (R02322, EC 3.5.1.42). Catalysed by nicotinamide-nucleotide amidase: QUB73_15170.
L-Rhamnose <=> L-Rhamnulose (R02437, EC 5.3.1.14). Catalysed by L-rhamnose isomerase / sugar isomerase: rhaI (QUB73_11535).
2-Dehydro-3-deoxy-L-rhamnonate <=> 2,4-Diketo-3-deoxy-L-fuconate. 2-Dehydro-3-deoxy-L-rhamnonate + NAD+ <=> 2,4-Diketo-3-deoxy-L-fuconate + NADH + H+ (R11339, EC 1.1.1.401). Catalysed by 2-dehydro-3-deoxy-L-rhamnonate dehydrogenase (NAD+): QUB73_28085.
2,4-Diketo-3-deoxy-L-fuconate <=> (S)-Lactate. 2,4-Diketo-3-deoxy-L-fuconate + H2O <=> (S)-Lactate + Pyruvate (R10691, EC 3.7.1.26). Catalysed by 2,4-didehydro-3-deoxy-L-rhamnonate hydrolase: QUB73_19485.
Deoxycytidine <=> Deoxyuridine. Deoxycytidine + H2O <=> Deoxyuridine + Ammonia (R02485, EC 3.5.4.5). Catalysed by cytidine deaminase: cdd.
Deoxyuridine <=> dUMP. ATP + Deoxyuridine <=> ADP + dUMP (R02099, EC 2.7.1.21). Catalysed by thymidine kinase: QUB73_08500.
Deoxyuridine <=> dUMP. dUMP + H2O <=> Deoxyuridine + Orthophosphate (R02102, EC 3.1.3.5, 3.1.3.89). Catalysed by 5'-nucleotidase: QUB73_17835; 5'/3'-nucleotidase: surE; 5'-nucleotidase: QUB73_22865; 5'-nucleotidase / UDP-sugar diphosphatase: QUB73_20990.
Deoxyuridine <=> Uracil. Deoxyuridine + Orthophosphate <=> Uracil + 2-Deoxy-D-ribose 1-phosphate (R02484, EC 2.4.2.4, 2.4.2.1). Catalysed by thymidine phosphorylase: deoA; purine-nucleoside phosphorylase: QUB73_24860.
(R)-S-Lactoylglutathione <=> Methylglyoxal. (R)-S-Lactoylglutathione <=> Glutathione + Methylglyoxal (R02530, EC 4.4.1.5). Catalysed by lactoylglutathione lyase: QUB73_10750, QUB73_16480, QUB73_25210, QUB73_26835.
beta-D-Fructose 6-phosphate <=> alpha-D-Glucose 6-phosphate. alpha-D-Glucose 6-phosphate <=> beta-D-Fructose 6-phosphate (R02740, EC 5.3.1.9). Catalysed by glucose-6-phosphate isomerase: pgi.
2-Deoxy-D-ribose 1-phosphate <=> 2-Deoxy-D-ribose 5-phosphate (R02749, EC 5.4.2.7). Catalysed by phosphopentomutase: QUB73_24845.
2-Deoxy-D-ribose 5-phosphate <=> D-Glyceraldehyde 3-phosphate. 2-Deoxy-D-ribose 5-phosphate <=> D-Glyceraldehyde 3-phosphate + Acetaldehyde (R01066, EC 4.1.2.4). Catalysed by deoxyribose-phosphate aldolase: deoC (QUB73_24855).
2-Deoxy-D-ribose 5-phosphate <=> Deoxyribose. 2-Deoxy-D-ribose 5-phosphate + ADP <=> Deoxyribose + ATP (R02750, EC 2.7.1.15). Catalysed by ribokinase: rbsK, QUB73_24820.
3-Oxoacyl-[acyl-carrier protein] <=> (3R)-3-Hydroxyacyl-[acyl-carrier protein]. (3R)-3-Hydroxyacyl-[acyl-carrier protein] + NADP+ <=> 3-Oxoacyl-[acyl-carrier protein] + NADPH + H+ (R02767, EC 1.1.1.100). Catalysed by 3-oxoacyl-[acyl-carrier protein] reductase: QUB73_10535, fabG, QUB73_19410, QUB73_19765, QUB73_28400.
(3R)-3-Hydroxyacyl-[acyl-carrier protein] <=> trans-2,3-Dehydroacyl-[acyl-carrier protein]. (3R)-3-Hydroxyacyl-[acyl-carrier protein] <=> trans-2,3-Dehydroacyl-[acyl-carrier protein] + H2O (R10208, EC 4.2.1.59). Catalysed by 3-hydroxyacyl-[acyl-carrier protein] dehydratase / trans-2-decenoyl-[acyl-carrier protein] isomerase: fabA; 3-hydroxyacyl-[acyl-carrier-protein] dehydratase: fabZ.
UDP-N-acetylmuramoyl-L-alanine <=> UDP-N-acetylmuramoyl-L-alanyl-D-glutamate. ATP + UDP-N-acetylmuramoyl-L-alanine + D-Glutamate <=> ADP + Orthophosphate + UDP-N-acetylmuramoyl-L-alanyl-D-glutamate (R02783, EC 6.3.2.9). Catalysed by UDP-N-acetylmuramoylalanine--D-glutamate ligase: murD (QUB73_09770).
UDP-N-acetylmuramoyl-L-alanyl-gamma-D-glutamyl-L-lysine <=> UDPMurNAc(oyl-L-Ala-D-gamma-Glu-L-Lys-D-Ala-D-Ala). ATP + UDP-N-acetylmuramoyl-L-alanyl-gamma-D-glutamyl-L-lysine + D-Alanyl-D-alanine <=> ADP + Orthophosphate + UDPMurNAc(oyl-L-Ala-D-gamma-Glu-L-Lys-D-Ala-D-Ala) (R04573, EC 6.3.2.10). Catalysed by UDP-N-acetylmuramoyl-tripeptide--D-alanyl-D-alanine ligase: QUB73_09760.
UDPMurNAc(oyl-L-Ala-D-gamma-Glu-L-Lys-D-Ala-D-Ala) <=> MurAc(oyl-L-Ala-D-gamma-Glu-L-Lys-D-Ala-D-Ala)-diphospho-undecaprenol. UDPMurNAc(oyl-L-Ala-D-gamma-Glu-L-Lys-D-Ala-D-Ala) + di-trans,poly-cis-Undecaprenyl phosphate <=> UMP + MurAc(oyl-L-Ala-D-gamma-Glu-L-Lys-D-Ala-D-Ala)-diphospho-undecaprenol (R05629, EC 2.7.8.13). Catalysed by phospho-N-acetylmuramoyl-pentapeptide-transferase: mraY.
MurAc(oyl-L-Ala-D-gamma-Glu-L-Lys-D-Ala-D-Ala)-diphospho-undecaprenol <=> Undecaprenyl-diphospho-N-acetylmuramoyl-(N-acetylglucosamine)-L-alanyl-gamma-D-glutamyl-L-lysyl-D-alanyl-D-alanine. MurAc(oyl-L-Ala-D-gamma-Glu-L-Lys-D-Ala-D-Ala)-diphospho-undecaprenol + UDP-N-acetyl-alpha-D-glucosamine <=> Undecaprenyl-diphospho-N-acetylmuramoyl-(N-acetylglucosamine)-L-alanyl-gamma-D-glutamyl-L-lysyl-D-alanyl-D-alanine + UDP (R05662, EC 2.4.1.227). Catalysed by UDP-N-acetylglucosamine--N-acetylmuramyl-(pentapeptide) pyrophosphoryl-undecaprenol N-acetylglucosamine transferase: murG.
XTP <=> Xanthosine 5'-phosphate. XTP + H2O <=> Xanthosine 5'-phosphate + Diphosphate (R02720, EC 3.6.1.66). Catalysed by XTP/dITP diphosphohydrolase: rdgB.
Pantetheine <=> Pantetheine 4'-phosphate. ATP + Pantetheine <=> ADP + Pantetheine 4'-phosphate (R02971, EC 2.7.1.33). Catalysed by type I pantothenate kinase: coaA.
UDP-N-acetylmuramoyl-L-alanine <=> UDP-N-acetylmuramate. ATP + UDP-N-acetylmuramate + L-Alanine <=> ADP + Orthophosphate + UDP-N-acetylmuramoyl-L-alanine (R03193, EC 6.3.2.8). Catalysed by UDP-N-acetylmuramate--alanine ligase: murC (QUB73_09785).
4-Trimethylammoniobutanal <=> 4-Trimethylammoniobutanoate. 4-Trimethylammoniobutanal + NAD+ + H2O <=> 4-Trimethylammoniobutanoate + NADH + H+ (R03283, EC 1.2.1.3). Catalysed by aldehyde dehydrogenase (NAD+): QUB73_11595, QUB73_19415.
3-Hydroxyphenylacetate <=> 3,4-Dihydroxyphenylacetate. 3-Hydroxyphenylacetate + Oxygen + NADH + H+ <=> 3,4-Dihydroxyphenylacetate + NAD+ + H2O (R03299, EC 1.14.14.9). Catalysed by 4-hydroxyphenylacetate 3-monooxygenase: QUB73_17260.
2-Carboxy-2,5-dihydro-5-oxofuran-2-acetate <=> 3-Carboxy-cis,cis-muconate (R03307, EC 5.5.1.2). Catalysed by 3-carboxy-cis,cis-muconate cycloisomerase: QUB73_00780.
3-Carboxy-cis,cis-muconate <=> 3,4-Dihydroxybenzoate. 3,4-Dihydroxybenzoate + Oxygen <=> 3-Carboxy-cis,cis-muconate (R01631, EC 1.13.11.3). Catalysed by protocatechuate 3,4-dioxygenase, alpha subunit: pcaG (QUB73_00770); protocatechuate 3,4-dioxygenase, beta subunit: pcaH (QUB73_00765).
2-Carboxy-2,5-dihydro-5-oxofuran-2-acetate <=> 2-Oxo-2,3-dihydrofuran-5-acetate. 2-Carboxy-2,5-dihydro-5-oxofuran-2-acetate <=> 2-Oxo-2,3-dihydrofuran-5-acetate + CO2 (R03470, EC 4.1.1.44). Catalysed by 4-carboxymuconolactone decarboxylase: pcaC (QUB73_00760), QUB73_08840, QUB73_26260.
2',3'-Cyclic AMP <=> 3'-AMP. 2',3'-Cyclic AMP + H2O <=> 3'-AMP (R03537, EC 3.1.4.16). Catalysed by 2',3'-cyclic-nucleotide 2'-phosphodiesterase / 3'-nucleotidase: QUB73_10830; 2',3'-cyclic-nucleotide 2'-phosphodiesterase: QUB73_05800.
3'-AMP <=> Adenosine. 3'-AMP + H2O <=> Adenosine + Orthophosphate (R01562, EC 3.1.3.6). Catalysed by 2',3'-cyclic-nucleotide 2'-phosphodiesterase / 3'-nucleotidase: QUB73_10830; 5'/3'-nucleotidase: surE.
2',3'-Cyclic UMP <=> 3'-UMP. 2',3'-Cyclic UMP + H2O <=> 3'-UMP (R03538, EC 3.1.4.16). Catalysed by 2',3'-cyclic-nucleotide 2'-phosphodiesterase / 3'-nucleotidase: QUB73_10830; 2',3'-cyclic-nucleotide 2'-phosphodiesterase: QUB73_05800.
3'-UMP <=> Uridine. 3'-UMP + H2O <=> Uridine + Orthophosphate (R01877, EC 3.1.3.6). Catalysed by 2',3'-cyclic-nucleotide 2'-phosphodiesterase / 3'-nucleotidase: QUB73_10830; 5'/3'-nucleotidase: surE.
Cyanate <=> Carbamate. Cyanate + H+ + HCO3- <=> CO2 + Carbamate (R03546, EC 4.2.1.104). Catalysed by cyanate lyase: cynS (QUB73_12950).
Carbamate <=> Carbamoyl phosphate. ATP + Carbamate <=> ADP + Carbamoyl phosphate (R01395, EC 6.3.5.5). Catalysed by carbamoyl-phosphate synthase large subunit: carB, QUB73_29920; carbamoyl-phosphate synthase small subunit: carA.
L-Selenocysteine <=> L-Alanine + Hydrogen selenide. L-Selenocysteine + Reduced acceptor <=> Hydrogen selenide + L-Alanine + Acceptor (R03599, EC 4.4.1.16). Catalysed by cysteine desulfurase / selenocysteine lyase: QUB73_16025.
5,6-Dihydroxyindole <=> Indole-5,6-quinone. 2 5,6-Dihydroxyindole + Oxygen <=> 2 Indole-5,6-quinone + 2 H2O (R04884, EC 1.14.18.1). Catalysed by tyrosinase: QUB73_14050.
2-Dehydro-3-deoxy-L-fuconate <=> L-Fuconate. L-Fuconate <=> 2-Dehydro-3-deoxy-L-fuconate + H2O (R03688, EC 4.2.1.68). Catalysed by L-fuconate dehydratase: QUB73_30345.
Phylloquinone <=> Phylloquinol. Phylloquinone + NADH + H+ <=> Phylloquinol + NAD+ (R03816, EC 1.6.5.2). Catalysed by NAD(P)H dehydrogenase (quinone): QUB73_10840, QUB73_12440; NAD(P)H dehydrogenase (quinone): QUB73_04265; NAD(P)H dehydrogenase (quinone): QUB73_12305.
Glutaminyl-tRNA <=> L-Glutamyl-tRNA(Gln). Glutaminyl-tRNA + L-Glutamate + Orthophosphate + ADP <=> L-Glutamyl-tRNA(Gln) + L-Glutamine + ATP + H2O (R03905, EC 6.3.5.7). Catalysed by aspartyl-tRNA(Asn)/glutamyl-tRNA(Gln) amidotransferase subunit A: gatA (QUB73_10155), QUB73_28655, QUB73_30055; aspartyl-tRNA(Asn)/glutamyl-tRNA(Gln) amidotransferase subunit B: gatB (QUB73_19785); aspartyl-tRNA(Asn)/glutamyl-tRNA(Gln) amidotransferase subunit C: gatC (QUB73_10165).
2',3'-Cyclic CMP <=> 3'-CMP. 2',3'-Cyclic CMP + H2O <=> 3'-CMP (R03929, EC 3.1.4.16). Catalysed by 2',3'-cyclic-nucleotide 2'-phosphodiesterase / 3'-nucleotidase: QUB73_10830; 2',3'-cyclic-nucleotide 2'-phosphodiesterase: QUB73_05800.
3'-CMP <=> Cytidine. 3'-CMP + H2O <=> Cytidine + Orthophosphate (R02370, EC 3.1.3.6). Catalysed by 2',3'-cyclic-nucleotide 2'-phosphodiesterase / 3'-nucleotidase: QUB73_10830; 5'/3'-nucleotidase: surE.
3-Hydroxyisovaleryl-CoA <=> 3-Methylcrotonyl-CoA. 3-Hydroxyisovaleryl-CoA <=> 3-Methylcrotonyl-CoA + H2O (R04137, EC 4.2.1.17). Catalysed by enoyl-CoA hydratase: QUB73_26615; 3-hydroxyacyl-CoA dehydrogenase / enoyl-CoA hydratase / 3-hydroxybutyryl-CoA epimerase: QUB73_22145.
Globoside <=> alpha-D-Galactosyl-(1->4)-beta-D-galactosyl-(1->4)-beta-D-glucosyl-(1<->1)-ceramide. alpha-D-Galactosyl-(1->4)-beta-D-galactosyl-(1->4)-beta-D-glucosyl-(1<->1)-ceramide + N-Acetyl-D-galactosamine <=> Globoside + H2O (R04184, EC 3.2.1.52). Catalysed by hexosaminidase: QUB73_16250.
alpha-D-Galactosyl-(1->4)-beta-D-galactosyl-(1->4)-beta-D-glucosyl-(1<->1)-ceramide <=> Lactosylceramide. alpha-D-Galactosyl-(1->4)-beta-D-galactosyl-(1->4)-beta-D-glucosyl-(1<->1)-ceramide + H2O <=> D-Galactose + Lactosylceramide (R03618, EC 3.2.1.22). Catalysed by alpha-galactosidase: QUB73_06460.
(2S,3S)-3-Hydroxy-2-methylbutanoyl-CoA <=> 2-Methylacetoacetyl-CoA. (2S,3S)-3-Hydroxy-2-methylbutanoyl-CoA + NAD+ <=> 2-Methylacetoacetyl-CoA + NADH + H+ (R04203, EC 1.1.1.35). Catalysed by 3-hydroxyacyl-CoA dehydrogenase / enoyl-CoA hydratase / 3-hydroxybutyryl-CoA epimerase: QUB73_22145.
(2S,3S)-3-Hydroxy-2-methylbutanoyl-CoA <=> 2-Methylbut-2-enoyl-CoA. (2S,3S)-3-Hydroxy-2-methylbutanoyl-CoA <=> 2-Methylbut-2-enoyl-CoA + H2O (R04204, EC 4.2.1.17). Catalysed by enoyl-CoA hydratase: QUB73_26615; 3-hydroxyacyl-CoA dehydrogenase / enoyl-CoA hydratase / 3-hydroxybutyryl-CoA epimerase: QUB73_22145.
2-Methylbut-2-enoyl-CoA <=> (S)-2-Methylbutanoyl-CoA. (S)-2-Methylbutanoyl-CoA + Acceptor <=> 2-Methylbut-2-enoyl-CoA + Reduced acceptor (R03172, EC 1.3.8.7). Catalysed by acyl-CoA dehydrogenase: QUB73_00325, QUB73_09340, QUB73_10995, QUB73_19350, QUB73_21405.
trans-3-Hydroxy-L-proline <=> 1-Pyrroline-2-carboxylate. trans-3-Hydroxy-L-proline <=> 1-Pyrroline-2-carboxylate + H2O (R04374, EC 4.2.1.77). Catalysed by trans-L-3-hydroxyproline dehydratase: QUB73_04840.
N-Acetyl-D-galactosaminyl-(N-acetylneuraminyl)-D-galactosyl-D-glucosylceramide <=> GM3. N-Acetyl-D-galactosaminyl-(N-acetylneuraminyl)-D-galactosyl-D-glucosylceramide + H2O <=> GM3 + N-Acetyl-D-galactosamine (R04586, EC 3.2.1.52). Catalysed by hexosaminidase: QUB73_16250.
3-(3-Hydroxyphenyl)propanoic acid <=> 3-(2,3-Dihydroxyphenyl)propanoate. 3-(3-Hydroxyphenyl)propanoic acid + Oxygen + NADH + H+ <=> 3-(2,3-Dihydroxyphenyl)propanoate + H2O + NAD+ (R06786, EC 1.14.13.127). Catalysed by 3-(3-hydroxy-phenyl)propionate hydroxylase: QUB73_19910, QUB73_20470, QUB73_22765.
Phenylpropanoate <=> cis-3-(Carboxy-ethyl)-3,5-cyclo-hexadiene-1,2-diol. Phenylpropanoate + Oxygen + NADH + H+ <=> cis-3-(Carboxy-ethyl)-3,5-cyclo-hexadiene-1,2-diol + NAD+ (R06782, EC 1.14.12.19). Catalysed by 3-phenylpropionate/trans-cinnamate dioxygenase ferredoxin reductase component: QUB73_04350.
5-Hydroxyindoleacetaldehyde <=> 5-Hydroxyindoleacetate. 5-Hydroxyindoleacetaldehyde + NAD+ + H2O <=> 5-Hydroxyindoleacetate + H+ + NADH (R04903, EC 1.2.1.3). Catalysed by aldehyde dehydrogenase (NAD+): QUB73_11595, QUB73_19415.
5-Hydroxykynurenamine <=> 5-Hydroxykynurenine. 5-Hydroxykynurenamine + CO2 <=> 5-Hydroxykynurenine (R04909, EC 4.1.1.28). Catalysed by aromatic-L-amino-acid/L-tryptophan decarboxylase: QUB73_07650, QUB73_26225.
Se-Methyl-L-selenocysteine <=> Methaneselenol. Se-Methyl-L-selenocysteine + H2O <=> Pyruvate + Ammonia + Methaneselenol (R09366, EC 4.4.1.1). Catalysed by cystathionine gamma-lyase: QUB73_17140.
L-Selenocystathionine <=> Selenohomocysteine. L-Selenocystathionine + H2O <=> Selenohomocysteine + Ammonia + Pyruvate (R04941, EC 4.4.1.13). Catalysed by cysteine-S-conjugate beta-lyase: metC.
Selenohomocysteine <=> L-Selenomethionine. Selenohomocysteine + 5-Methyltetrahydropteroyltri-L-glutamate <=> L-Selenomethionine + Tetrahydropteroyltri-L-glutamate (R09365, EC 2.1.1.13). Catalysed by 5-methyltetrahydrofolate--homocysteine methyltransferase: metH, bmt, QUB73_18530.
L-Selenomethionine <=> Methaneselenol. L-Selenomethionine + H2O <=> Methaneselenol + Ammonia + 2-Oxobutanoate (R04770, EC 4.4.1.1, 4.4.1.11). Catalysed by cystathionine gamma-lyase: QUB73_17140; methionine-gamma-lyase: QUB73_19540.
L-Selenomethionine <=> Selenomethionyl-tRNA(Met). ATP + L-Selenomethionine + tRNA(Met) <=> AMP + Diphosphate + Selenomethionyl-tRNA(Met) (R04773, EC 6.1.1.10). Catalysed by methionyl-tRNA synthetase: metG (QUB73_19140).
D-Urobilinogen <=> Bilirubin beta-diglucuronide. Bilirubin beta-diglucuronide + 2 H2O + 3 Reduced acceptor <=> D-Urobilinogen + 2 D-Glucuronate + 3 Acceptor (R04979, EC 3.2.1.31). Catalysed by beta-glucuronidase: QUB73_04875.
GA2 <=> Lactosylceramide. GA2 + H2O <=> Lactosylceramide + N-Acetyl-D-galactosamine (R03492, EC 3.2.1.52). Catalysed by hexosaminidase: QUB73_16250.
2',3'-Cyclic GMP <=> Guanosine 3'-phosphate. 2',3'-Cyclic GMP + H2O <=> Guanosine 3'-phosphate (R05135, EC 3.1.4.16). Catalysed by 2',3'-cyclic-nucleotide 2'-phosphodiesterase / 3'-nucleotidase: QUB73_10830; 2',3'-cyclic-nucleotide 2'-phosphodiesterase: QUB73_05800.
Guanosine 3'-phosphate <=> Guanosine. Guanosine 3'-phosphate + H2O <=> Guanosine + Orthophosphate (R02148, EC 3.1.3.6). Catalysed by 2',3'-cyclic-nucleotide 2'-phosphodiesterase / 3'-nucleotidase: QUB73_10830; 5'/3'-nucleotidase: surE.
trans-3-Chloroacrylic acid <=> trans-3-Chloroallyl aldehyde. trans-3-Chloroallyl aldehyde + H2O <=> trans-3-Chloroacrylic acid + 2 H+ (R05237, EC 1.2.1.3). Catalysed by aldehyde dehydrogenase (NAD+): QUB73_11595, QUB73_19415.
trans-3-Chloroallyl aldehyde <=> trans-3-Chloro-2-propene-1-ol. trans-3-Chloro-2-propene-1-ol + NAD+ <=> trans-3-Chloroallyl aldehyde + NADH + H+ (R05233, EC 1.1.1.1). Catalysed by alcohol dehydrogenase: QUB73_08445; S-(hydroxymethyl)glutathione dehydrogenase / alcohol dehydrogenase: QUB73_16725.
cis-3-Chloroacrylic acid <=> cis-3-Chloroallyl aldehyde. cis-3-Chloroallyl aldehyde + H2O <=> cis-3-Chloroacrylic acid + 2 H+ (R05238, EC 1.2.1.3). Catalysed by aldehyde dehydrogenase (NAD+): QUB73_11595, QUB73_19415.
cis-3-Chloroallyl aldehyde <=> cis-3-Chloro-2-propene-1-ol. cis-3-Chloro-2-propene-1-ol + NAD+ <=> cis-3-Chloroallyl aldehyde + NADH + H+ (R05234, EC 1.1.1.1). Catalysed by alcohol dehydrogenase: QUB73_08445; S-(hydroxymethyl)glutathione dehydrogenase / alcohol dehydrogenase: QUB73_16725.
Chloroacetic acid <=> Chloroacetaldehyde. Chloroacetaldehyde + NAD+ + H2O <=> Chloroacetic acid + NADH + H+ (R05286, EC 1.2.1.3). Catalysed by aldehyde dehydrogenase (NAD+): QUB73_11595, QUB73_19415.
Chloroacetic acid <=> Glycolate. Chloroacetic acid + H2O <=> Glycolate + Hydrochloric acid (R05287, EC 3.8.1.2, 3.8.1.3). Catalysed by 2-haloacid dehalogenase: QUB73_12200; haloacetate dehalogenase: QUB73_23450.
cis-2-Chloro-4-carboxymethylenebut-2-en-1,4-olide <=> 2-Chloromaleylacetate. cis-2-Chloro-4-carboxymethylenebut-2-en-1,4-olide + H2O <=> 2-Chloromaleylacetate (R05511, EC 3.1.1.45). Catalysed by carboxymethylenebutenolidase: yghX.
1-Carboxybiuret <=> Urea-1,3-dicarboxylate. 1-Carboxybiuret + H2O <=> Urea-1,3-dicarboxylate + Ammonia (R12333, EC 3.5.1.131). Catalysed by 1-carboxybiuret hydrolase: QUB73_12895.
Cobalt-precorrin 3 <=> Cobalt-precorrin 4. Cobalt-precorrin 3 + S-Adenosyl-L-methionine <=> Cobalt-precorrin 4 + S-Adenosyl-L-homocysteine (R05809, EC 2.1.1.131). Catalysed by cobalt-precorrin 5A hydrolase / cobalt-factor III methyltransferase / precorrin-3B C17-methyltransferase: cobJ.
L-Allothreonine <=> Glycine. L-Allothreonine <=> Glycine + Acetaldehyde (R06171, EC 4.1.2.48). Catalysed by threonine aldolase: QUB73_05475.
4-Fluoromuconolactone <=> 2-Maleylacetate. 4-Fluoromuconolactone + H2O <=> 2-Maleylacetate + Hydrofluoric acid (R08121, EC 3.1.1.45). Catalysed by carboxymethylenebutenolidase: yghX.
1D-chiro-Inositol <=> 1-Keto-D-chiro-inositol. 1D-chiro-Inositol + NAD+ <=> 1-Keto-D-chiro-inositol + NADH + H+ (R09951, EC 1.1.1.369). Catalysed by myo-inositol 2-dehydrogenase / D-chiro-inositol 1-dehydrogenase: iolG.
Linamarin <=> Acetone cyanohydrin. Linamarin + H2O <=> Acetone cyanohydrin + beta-D-Glucose (R10040, EC 3.2.1.21). Catalysed by beta-glucosidase: QUB73_09935.
2-Dehydro-3-deoxy-L-fuconate <=> 2,4-Diketo-3-deoxy-L-fuconate. 2-Dehydro-3-deoxy-L-fuconate + NAD+ <=> 2,4-Diketo-3-deoxy-L-fuconate + NADH + H+ (R10690, EC 1.1.1.434). Catalysed by 2-dehydro-3-deoxy-L-fuconate 4-dehydrogenase: QUB73_19505, QUB73_28115, QUB73_30340.
Propane-1,2-diol <=> Hydroxyacetone. Propane-1,2-diol + NAD+ <=> Hydroxyacetone + NADH + H+ (R10717, EC 1.1.1.6). Catalysed by glycerol dehydrogenase: QUB73_29980.
(S)-2-Aminobutanoate <=> 2-Oxobutanoate. (S)-2-Aminobutanoate + 2-Oxoglutarate <=> 2-Oxobutanoate + L-Glutamate (R10991, EC 2.6.1.42). Catalysed by branched-chain amino acid aminotransferase: QUB73_08435, QUB73_12210.
(S)-2-Aminobutanoate <=> gamma-L-Glutamyl-L-2-aminobutyrate. ATP + L-Glutamate + (S)-2-Aminobutanoate <=> ADP + Orthophosphate + gamma-L-Glutamyl-L-2-aminobutyrate (R10993, EC 6.3.2.2). Catalysed by glutamate---cysteine ligase: QUB73_23835.
gamma-L-Glutamyl-L-2-aminobutyrate <=> Ophthalmate. ATP + gamma-L-Glutamyl-L-2-aminobutyrate + Glycine <=> ADP + Orthophosphate + Ophthalmate (R10994, EC 6.3.2.3). Catalysed by glutathione synthase: gshB.
H. pylori KDO2-lipid IVA <=> Stearoyl-KDO2-lipid IVA. Octadecanoyl-[acyl-carrier protein] + H. pylori KDO2-lipid IVA <=> Stearoyl-KDO2-lipid IVA + Acyl-carrier protein (R12193, EC 2.3.1.-). Catalysed by Kdo2-lipid IVA lauroyltransferase/acyltransferase: QUB73_15505, QUB73_16715.
Acyl-[acyl-carrier protein] <=> Acyl phosphate. Acyl-[acyl-carrier protein] + Orthophosphate <=> Acyl phosphate + Acyl-carrier protein (R12240, EC 2.3.1.274). Catalysed by phosphate acyltransferase: plsX (QUB73_18750).
(2R)-2-Hydroxy-4-(methylsulfanyl)butanoate <=> (2R)-4-(Dimethylsulfaniumyl)-2-hydroxybutanoate. S-Adenosyl-L-methionine + (2R)-2-Hydroxy-4-(methylsulfanyl)butanoate <=> S-Adenosyl-L-homocysteine + (2R)-4-(Dimethylsulfaniumyl)-2-hydroxybutanoate (R12666, EC 2.1.1.373). Catalysed by 2-hydroxy-4-(methylsulfanyl)butanoate S-methyltransferase: QUB73_08235.
Daidzin <=> Daidzein. Daidzin + H2O <=> Daidzein + beta-D-Glucose (R13051, EC 3.2.1.21). Catalysed by beta-glucosidase: QUB73_09935.
2-Aminoethylphosphonate <=> Phosphonoacetaldehyde. 2-Aminoethylphosphonate + Oxygen + H2O <=> Phosphonoacetaldehyde + Ammonia + Hydrogen peroxide (R13389, EC 1.5.3.27). Catalysed by 2-(methylaminoethyl)phosphonate oxidase: QUB73_12885.
Acyl-[acyl-carrier protein] + Malonyl-[acyl-carrier protein] <=> 3-Oxoacyl-[acyl-carrier protein] + CO2 + Acyl-carrier protein (R02768, EC 2.3.1.179, 2.3.1.41). Catalysed by 3-oxoacyl-[acyl-carrier-protein] synthase I: fabB; 3-oxoacyl-[acyl-carrier-protein] synthase II: fabF.

Other genes on the map:
ccoN (QUB73_21955): (GenBank) cytochrome-c oxidase, cbb3-type subunit I [K00404; EC 7.1.1.9]
ccoO (QUB73_21950): (GenBank) cytochrome-c oxidase, cbb3-type subunit II [K00405]
ccoP (QUB73_21940): (GenBank) cytochrome-c oxidase, cbb3-type subunit III [K00406]
QUB73_21945: cbb3-type cytochrome c oxidase subunit 3 [K00407]
petA (QUB73_08190): (GenBank) ubiquinol-cytochrome c reductase iron-sulfur subunit [K00411; EC 7.1.1.8]
QUB73_08195: cytochrome b/b6 [K00412]
QUB73_08200: cytochrome c1 [K00413]
cydX (QUB73_17330): (GenBank) cytochrome bd-I oxidase subunit CydX [K00424; EC 7.1.1.7]
atpA (QUB73_25880): (GenBank) F0F1 ATP synthase subunit alpha [K02111; EC 7.1.2.2, 7.2.2.1]
atpD (QUB73_25870): (GenBank) F0F1 ATP synthase subunit beta [K02112; EC 7.1.2.2, 7.2.2.1]
QUB73_25885: F0F1 ATP synthase subunit delta [K02113]
QUB73_25865: F0F1 ATP synthase subunit epsilon [K02114]
QUB73_25875: F0F1 ATP synthase subunit gamma [K02115]
QUB73_00620: hypothetical protein [K02121]
QUB73_00630: V-type ATP synthase subunit I [K02123]
QUB73_23350: cytochrome c oxidase assembly protein [K02258]
ctaD (QUB73_23365): (GenBank) cytochrome c oxidase subunit I [K02274; EC 7.1.1.9]
coxB (QUB73_23370): (GenBank) cytochrome c oxidase subunit II [K02275; EC 7.1.1.9]
QUB73_23345: cytochrome c oxidase subunit 3 [K02276; EC 7.1.1.9]
cyoC (QUB73_13035): (GenBank) cytochrome o ubiquinol oxidase subunit III [K02299]
cyoD (QUB73_13040): (GenBank) cytochrome o ubiquinol oxidase subunit IV [K02300]
QUB73_19525: RbsD/FucU domain-containing protein [K02431; EC 5.1.3.29]
QUB73_09750: penicillin-binding protein 2 [K03587; EC 3.4.16.4]
mtgA (QUB73_02415): (GenBank) monofunctional biosynthetic peptidoglycan transglycosylase [K03814; EC 2.4.99.28]
QUB73_01445: PBP1A family penicillin-binding protein [K05366; EC 2.4.99.28, 3.4.16.4]
QUB73_12425: PBP1A family penicillin-binding protein [K05366; EC 2.4.99.28, 3.4.16.4]
QUB73_14270: penicillin-binding protein 1A [K05366; EC 2.4.99.28, 3.4.16.4]
pbpC (QUB73_18995): (GenBank) penicillin-binding protein 1C [K05367; EC 2.4.99.28]
QUB73_15330: D-alanyl-D-alanine carboxypeptidase family protein [K07258; EC 3.4.16.4]
QUB73_06950: c-type cytochrome [K08738]
QUB73_23775: cytochrome c family protein [K08738]
QUB73_26200: cytochrome c family protein [K08738]
QUB73_29245: cytochrome c family protein [K08738]
QUB73_00530: CRTAC1 family protein [K21162]
QUB73_16710: cytochrome P450 [K21164]
QUB73_29075: SCP2 sterol-binding domain-containing protein [K24843]
QUB73_19095: LLM class flavin-dependent oxidoreductase [K26058; EC 1.14.14.181]

Modules complete in this genome:
Valine/isoleucine biosynthesis, pyruvate => valine / 2-oxobutanoate => isoleucine (M00019)
Serine biosynthesis, glycerate-3P => serine (M00020)
Cysteine biosynthesis, serine => cysteine (M00021)
Shikimate pathway, phosphoenolpyruvate + erythrose-4P => chorismate (M00022)
Tryptophan biosynthesis, chorismate => tryptophan (M00023)
Tetrahydrofolate biosynthesis, GTP => THF (M00126)
Histidine biosynthesis, PRPP => histidine (M00026)
Ornithine biosynthesis, glutamate => ornithine (M00028)
Pyrimidine degradation, uracil => beta-alanine, thymine => 3-aminoisobutanoate (M00046)
De novo purine biosynthesis, PRPP + glutamine => IMP (M00048)
Adenine ribonucleotide biosynthesis, IMP => ADP,ATP (M00049)
Guanine ribonucleotide biosynthesis, IMP => GDP,GTP (M00050)
Pyrimidine ribonucleotide biosynthesis, UMP => UDP/UTP,CDP/CTP (M00052)
Cytochrome c oxidase, cbb3-type (M00156)
Polyamine biosynthesis, arginine => ornithine => putrescine (M00134)
beta-Oxidation, acyl-CoA synthesis (M00086)
Glucuronate degradation, glucuronate => pyruvate + glyceraldehyde-3P (M00061)
C1-unit interconversion, prokaryotes (M00140)
Cytochrome bd ubiquinol oxidase (M00153)
Histidine degradation, histidine => N-formiminoglutamate => glutamate (M00045)
NADH:quinone oxidoreductase, prokaryotes (M00144)
Succinate dehydrogenase, prokaryotes (M00149)
Citrate cycle, first carbon oxidation, oxaloacetate => 2-oxoglutarate (M00010)
Citrate cycle, second carbon oxidation, 2-oxoglutarate => oxaloacetate (M00011)
Glycolysis, core module involving three-carbon compounds (M00002)
Gluconeogenesis, oxaloacetate => fructose-6P (M00003)
PRPP biosynthesis, ribose-5P => PRPP (M00005)
NAD biosynthesis, aspartate => quinolinate => NAD (M00115)
Glutathione biosynthesis, glutamate => glutathione (M00118)
Pentose phosphate pathway, non-oxidative phase, fructose-6P => ribose-5P (M00007)
Citrate cycle (TCA cycle, Krebs cycle) (M00009)
Proline biosynthesis, glutamate => proline (M00015)
Lysine biosynthesis, succinyl-DAP pathway, aspartate => lysine (M00016)
Threonine biosynthesis, aspartate => homoserine => threonine (M00018)
Coenzyme A biosynthesis, pantothenate => CoA (M00120)
Propanoyl-CoA metabolism, propanoyl-CoA => succinyl-CoA (M00741)
Denitrification, nitrate => nitrogen (M00529)
Cytochrome bc1 complex respiratory unit (M00151)
Cytochrome c oxidase, prokaryotes (M00155)
UDP-Glc biosynthesis, Glc => UDP-Glc (M00549)
Galactonate degradation, De Ley-Doudoroff pathway, galactonate => glycerate-3P (M00552)
Betaine biosynthesis, choline => betaine (M00555)
Glycine cleavage system (M00621)
Cytochrome o ubiquinol oxidase (M00417)
Assimilatory nitrate reduction, nitrate => ammonia (M00531)
Sulfur oxidation, SOX system, thiosulfate => sulfate (M00595)
Isoleucine biosynthesis, threonine => 2-oxobutanoate => isoleucine (M00570)
F-type ATPase, prokaryotes and chloroplasts (M00157)
Phosphate acetyltransferase-acetate kinase pathway, acetyl-CoA => acetate (M00579)
Leucine biosynthesis, 2-oxoisovalerate => 2-oxoisocaproate (M00432)
Fatty acid biosynthesis, initiation (M00082)
Fatty acid biosynthesis, elongation (M00083)
Pyruvate oxidation, pyruvate => acetyl-CoA (M00307)
Phosphatidylcholine (PC) biosynthesis, PE => PC (M00091)
Phosphatidylethanolamine (PE) biosynthesis, PA => PS => PE (M00093)
CAM (Crassulacean acid metabolism), light (M00169)
Arginine biosynthesis, ornithine => arginine (M00844)
dTDP-L-Rha biosynthesis, Glc-1P => dTDP-L-Rha (M00793)
Lipoic acid biosynthesis, plants and bacteria, octanoyl-ACP => dihydrolipoyl-E2/H (M00881)
Molybdenum cofactor biosynthesis, GTP => molybdenum cofactor (M00880)
Proline degradation, proline => glutamate (M00970)
Guanine ribonucleotide degradation, GMP => Urate (M00959)
UDP-GlcNAc biosynthesis, prokaryotes, Fru-6P => UDP-GlcNAc (M00909)
Adenine ribonucleotide degradation, AMP => Urate (M00958)
Thiamine salvage pathway, HMP/HET => TMP (M00899)
UDP-MurNAc biosynthesis, Fru-6P => UDP-MurNAc (M00995)
GDP-L-Fuc biosynthesis, GDP-Man => GDP-L-Fuc (M01016)
PreQ1 biosynthesis, GTP => 7-Aminomethyl-7-deazaguanine (M00988)
UDP-GlcA/GalA biosynthesis, UDP-Glc => UDP-GlcA => UDP-GalA (M00999)
UDP-ManNAcA biosynthesis, UDP-GlcNAc => UDP-ManNAcA (M01014)
GDP-Man biosynthesis, Fru-6P => GDP-Man (M01000)
